filtered-Reactions.tbl (DriesClose/Validation-PaRMMoSaHN): UMP biosynthesis II
Organism: an organism or community that the file does not name
11 reactions and 7 genes.

1. hydrogen-carbonate:L-glutamine amido-ligase (ADP-forming, carbamate-phosphorylating) (rxn00414_c0), EC 6.3.5.5, 2.7.2.9
   H2O + 2 ATP + L-Glutamine + H2CO3 => Phosphate + 2 H+ + 2 ADP + L-Glutamate + Carbamoylphosphate  (cytosol)
   Genes: MAHDIM_07725 and MAHDIM_09030
   KEGG R00575; MetaNetX MNXR96485

2. Carbamoyl-phosphate:L-aspartate carbamoyltransferase (rxn01018_c0), EC 2.1.3.2
   Carbamoylphosphate + L-Aspartate <=> Phosphate + H+ + N-Carbamoyl-L-aspartate  (cytosol)
   KEGG R01397; MetaNetX MNXR96080

3. (S)-Dihydroorotate amidohydrolase (rxn01465_c0), EC 3.5.2.3
   H2O + S-Dihydroorotate <=> H+ + N-Carbamoyl-L-aspartate  (cytosol)
   Genes: MAHDIM_06145
   KEGG R01993; MetaNetX MNXR97428

4. rxn07456 (rxn07456_c0), EC 6.3.5.5, 2.7.2.9
   2 ATP + H2CO3 + NH3 => Phosphate + 2 H+ + 2 ADP + Carbamoylphosphate  (cytosol)
   Genes: MAHDIM_07725 and MAHDIM_09030
   KEGG R07641; MetaNetX MNXR96486

5. (S)-dihydroorotate:quinone oxidoreductase (rxn08335_c0), EC 1.3.98.1, 1.3.3.1
   S-Dihydroorotate + Ubiquinone-8 => Orotate + Ubiquinol-8  (cytosol)
   Genes: MAHDIM_08405

6. Orotidine-5'-phosphate:diphosphate phospho-alpha-D-ribosyl-transferase (rxn01362_c0), EC 2.4.2.10
   PRPP + Orotate => PPi + H+ + Orotidylic acid  (cytosol)
   Genes: MAHDIM_06140
   KEGG R01870; MetaNetX MNXR102231

7. orotidine-5'-phosphate carboxy-lyase (UMP-forming) (rxn00710_c0), EC 4.1.1.23
   H+ + Orotidylic acid => CO2 + UMP  (cytosol)
   Genes: MAHDIM_07645
   KEGG R00965; MetaNetX MNXR102190

8. dihydroorotic acid (menaquinone-8) (rxn08336_c0), EC 1.3.98.1, 1.3.3.1
   S-Dihydroorotate + Menaquinone 8 => Orotate + Menaquinol 8  (cytosol)
   Genes: MAHDIM_07650 or MAHDIM_08405

9. 5-fluorouridine monophosphate:diphosphate phospho-alpha-D-ribosyl-transferase (rxn11759_c0), EC 2.4.2.10
   PRPP + 5-FU => PPi + 5-Fluorouridine monophosphate  (cytosol)
   Genes: MAHDIM_06140
   KEGG R08231; MetaNetX MNXR95071

10. Fumarate dependent DHORD (rxn13251_c0), EC 1.3.98.1, 1.3.3.1
   Fumarate + S-Dihydroorotate => Orotate + Succinate  (cytosol)
   Genes: MAHDIM_07650 or MAHDIM_08405
   KEGG R01867; MetaNetX MNXR97425

11. Dihydroorotate dehydrogenase (rxn27812_c0), EC 1.3.98.1, 1.3.3.1
   O2 + S-Dihydroorotate => H2O2 + Orotate  (cytosol)
   Genes: MAHDIM_07650 or MAHDIM_08405

Genes: MAHDIM_07725, MAHDIM_09030, MAHDIM_07645, MAHDIM_06140, MAHDIM_06145, MAHDIM_08405, MAHDIM_07650